Organism: Homo sapiens
Category: Metabolic

Description:
A triglyceride (TG, triacylglycerol, TAG, or triacylglyceride) is an ester derived from glycerol and three fatty acids. Triglycerides are the main constituents of body fat in humans and other animals, as well as vegetable fat. They are also present in the blood to enable the bidirectional transference of adipose fat and blood glucose from the liver, and are a major component of human skin oils. (Wikipedia) De novo biosynthesis of triglycerides is also known as the phosphatidic acid pathway, and it is mainly associated with the liver and adipose tissue. All membrane-localized enzymes are coloured dark green in the image. First, dihydroxyacetone phosphate (or glycerone phosphate) from glycolysis is used by the cytosolic enzyme glycerol-3-phosphate dehydrogenase [NAD(+)] to synthesize sn-glycerol 3-phosphate. Second, the mitochondrial outer membrane enzyme glycerol-3-phosphate acyltransferase esterifies an acyl-group to the sn-1 position of sn-glycerol 3-phosphate to form 1-acyl-sn-glycerol 3-phosphate (lysophosphatidic acid or LPA). The next three steps are localized to the endoplasmic reticulum membrane. The enzyme 1-acyl-sn-glycerol-3-phosphate acyltransferase converts LPA into phosphatidic acid (1,2-diacyl-sn-glycerol 3-phosphate) by esterifying an acyl-group to the sn-2 position of the glycerol backbone. Next, magnesium-dependent phosphatidate phosphatase catalyzes the conversion of phosphatidic acid into diacylglycerol. Last, the enzyme diacylglycerol O-acyltransferase synthesizes triacylglycerol from diacylglycerol and a fatty acyl-CoA.

Reactions and transport:
1. NADH + Dihydroxyacetone phosphate + Hydrogen Ion => NAD + Glycerol 3-phosphate; enzyme: Glycerol-3-phosphate dehydrogenase [NAD(+)], cytoplasmic (GPD1)
2. Anteisoheneicosanoyl-CoA + Glycerol 3-phosphate => Coenzyme A + LPA(a-21:0/0:0); enzyme: Glycerol-3-phosphate acyltransferase 1, mitochondrial (GPAM)
3. LPA(a-21:0/0:0) + Octanoyl-CoA => Coenzyme A + PA(a-21:0/8:0); enzyme: 1-acyl-sn-glycerol-3-phosphate acyltransferase alpha (AGPAT1)
4. PA(a-21:0/8:0) + Water => DG(a-21:0/8:0/0:0) + Phosphate; enzyme: Phosphatidate phosphatase LPIN1 (LPIN1)
5. DG(a-21:0/8:0/0:0) + Isodocosanoyl-CoA => Coenzyme A + TG(a-21:0/8:0/i-22:0); enzyme: Diacylglycerol O-acyltransferase 1 (DGAT1)

Linked pathways:
Glycolysis via Dihydroxyacetone phosphate

Proteins:
Glycerol-3-phosphate acyltransferase 1, mitochondrial (GPAM, Q9HCL2); Glycerol-3-phosphate dehydrogenase [NAD(+)], cytoplasmic (GPD1, P21695); 1-acyl-sn-glycerol-3-phosphate acyltransferase alpha (AGPAT1, Q99943); Diacylglycerol O-acyltransferase 1 (DGAT1, O75907); Phosphatidate phosphatase LPIN1 (LPIN1, Q14693)

Metabolites:
Anteisoheneicosanoyl-CoA; Coenzyme A; DG(a-21:0/8:0/0:0); Dihydroxyacetone phosphate; Glycerol 3-phosphate; Hydrogen Ion; Isodocosanoyl-CoA; LPA(a-21:0/0:0); NAD; NADH; Octanoyl-CoA; PA(a-21:0/8:0); Phosphate; TG(a-21:0/8:0/i-22:0); Water

References:
PMID 18238778, PMID 21873652, PMID 16214399, PMID 8944226, PMID 24549054, PMID 7772607, PMID 14702039, PMID 17974005

Pathway: De Novo Triacylglycerol Biosynthesis TG(a-21:0/8:0/i-22:0) (SMP0038240, PW039144)